One subsystem of Path2Models BMID000000141430, a genome-scale metabolic model of Natronomonas pharaonis (strain ATCC 35678 / DSM 2160): 5 reactions and 8 genes.
The model assigns no subsystems; reactions are grouped by the KEGG pathway of their KEGG reaction, so a group may be only a fragment of its pathway. Arrows are two-way because the pipeline did not curate directions.

reaction | equation | compartment | EC | gene rule | PMID
alpha-D-Glucose 6-phosphate ketol-isomerase | beta-D-fructofuranose 6-phosphate(2-) <=> alpha-D-glucose 6-phosphate(2-) | intracellular | 5.3.1.9 | NP_RS12300 [NP4992A] or MetaCyc_GJX0_2532_MONOMER | -
alpha-D-Glucose 1-phosphate 1,6-phosphomutase | alpha-D-glucose 6-phosphate(2-) <=> alpha-D-glucose 1-phosphate(2-) | intracellular | 5.4.2.10, 5.4.2.2, 5.4.2.5, 5.4.2.6, 5.4.2.8 | glmM [NP5158A] | -
UDP-glucose:NAD+ 6-oxidoreductase | H2O + UDP-D-glucose(2-) + 2 NAD(+) <=> 3 H(+) + 2 NADH(2-) + UDP-alpha-D-glucuronate(3-) | intracellular | 1.1.1.22 | NP_RS05730 [NP2322A] or NP_RS11510 [NP4668A] or MetaCyc_GJX0_1179_MONOMER or MetaCyc_GJX0_2367_MONOMER | -
ATP:D-fructose 6-phosphotransferase | H(+) + ADP + beta-D-fructofuranose 6-phosphate(2-) <=> beta-D-fructofuranose + ATP | intracellular | 2.7.1.1, 2.7.1.4 | - | -
1,4-(1,3;1,4)-beta-D-Glucan 4-glucanohydrolase | H2O + Cellulose <=> cellobiose + Cellulose | intracellular | 3.2.1.4, 3.2.1.91 | NP_RS10645 [NP4306A] | -

Subsystem: Starch and sucrose metabolism